B_wexlerae (DriesClose/Validation-PaRMMoSaHN): tetrahydrofolate biosynthesis
Organism: an organism or community that the file does not name
10 reactions and 4 genes.

1. 10-Formyltetrahydrofolate:L-glutamate ligase (ADP-forming) (rxn01210_c0), EC 6.3.2.12
   ATP + L-Glutamate + 10-Formyltetrahydrofolate -> Phosphate + H+ + ADP + 10-Formyl-THF-L-glutamate  (cytosol)
   Genes: KMAKEL_01625 or KMAKEL_14475

2. 2-amino-4-hydroxy-6-hydroxymethyl-7,8-dihydropteridine:4-aminobenzoate 2-amino-4-hydroxydihydropteridine-6-methenyltransferase (rxn02200_c0), EC 2.5.1.15
   ABEE + 6-hydroxymethyl dihydropterin -> H2O + Dihydropteroate  (cytosol)
   Genes: KMAKEL_00880

3. 7,8-dihydropteroate:L-glutamate ligase (ADP-forming) (rxn01603_c0), EC 6.3.2.12
   ATP + L-Glutamate + Dihydropteroate -> Phosphate + H+ + ADP + Dihydrofolate  (cytosol)
   Genes: KMAKEL_01625 or KMAKEL_14475

4. 5,6,7,8-Tetrahydrofolate:NAD+ oxidoreductase (rxn00684_c0), EC 1.5.1.3, 1.5.1.4
   NAD + Tetrahydrofolate <-> H+ + NADH + Dihydrofolate  (cytosol)
   Genes: KMAKEL_18645

5. 5,6,7,8-Tetrahydrofolate:NADP+ oxidoreductase (rxn00686_c0), EC 1.5.1.3, 1.5.1.4
   NADP + Tetrahydrofolate <-> H+ + NADPH + Dihydrofolate  (cytosol)
   Genes: KMAKEL_18645

6. Dihydrofolate:NAD+ oxidoreductase (rxn01601_c0), EC 1.5.1.3, 1.5.1.4
   NAD + Dihydrofolate <-> H+ + NADH + Folate  (cytosol)
   Genes: KMAKEL_18645

7. Dihydrofolate:NADP+ oxidoreductase (rxn01602_c0), EC 1.5.1.3, 1.5.1.4
   H+ + NADPH + Folate -> NADP + Dihydrofolate  (cytosol)
   Genes: KMAKEL_18645

8. 5,6,7,8-tetrahydrofolate:NADP+ oxidoreductase (rxn12649_c0), EC 1.5.1.3, 1.5.1.4
   2 H+ + 2 NADPH + Folate -> 2 NADP + Tetrahydrofolate  (cytosol)
   Genes: KMAKEL_18645

9. 5,6,7,8-Tetrahydrofolate:NAD+ oxidoreductase (rxn14120_c0), EC 1.5.1.3, 1.5.1.4
   2 H+ + 2 NADH + Folate -> 2 NAD + Tetrahydrofolate  (cytosol)
   Genes: KMAKEL_18645

10. 2-amino-4-hydroxy-6-hydroxymethyl-7,8-dihydropteridine-diphosphate:4-aminobenzoate 2-amino-4-hydroxydihydropteridine-6-methenyltransferase (rxn02201_c0), EC 2.5.1.15
   ABEE + 2-Amino-4-hydroxy-6-hydroxymethyl-7-8-dihydropteridinediphosphate -> PPi + H+ + Dihydropteroate  (cytosol)
   Genes: KMAKEL_00880